Carotenoid biosynthesis in Staphylococcus hominis
Subsystem of 1290.137 (emmamglass/ProbioticsAndWomensHealth), a genome-scale metabolic model of Staphylococcus hominis. It holds 3 reactions and 2 genes.
The model file names no subsystems; reactions are grouped by the subsystem or pathway that their identifiers have in BiGG, VMH, KEGG or MetaCyc, so a group may be only a fragment of its pathway.
The model names genes by KEGG entries, such as shom:EGX58_06060. These are probably homologs, not this organism's own genes.

- Presqualene diphosphate -> PPi + H+ + Dehydrosqualene in the cytosol. Presqualene-Diphosphate Diphosphate-Lyase (15-Cis-4,4'-Diapophytoene-Forming) (EC 2.5.1.96), encoded by shom:EGX58_06060.
- Dehydrosqualene -> 4,4'-Diaponeurosporene + 6 H+ in the cytosol. 4,4'-Diapophytoene:Fad Oxidoreductase (EC 1.3.8.2), encoded by shom:EGX58_06065.
- FADH2 + (4E,6E,8E,10E,12E,14E,16E,18E,20E)-2,6,10,15,19,23-hexamethyltetracosa-2,4,6,8,10,12,14,16,18,20,22-undecaene -> 4,4'-Diaponeurosporene + FAD in the cytosol. 4,4'-Diapophytoene:Fad Oxidoreductase (EC 1.3.8.2), encoded by shom:EGX58_06065.

Genes: shom:EGX58_06060, shom:EGX58_06065